Water-water cycle in an organism or community that the file does not name (part 92 of 206)
Subsystem of Model Exported from COBRA Toolbox (emilpaulitz/PCM), a genome-scale metabolic model of an organism or community that the file does not name. It holds 4779 reactions and 70 genes.

2127. photosystem II (PSII_h_EXP_2853), EC 1.10.3.9
   2 H2O, water [chloroplast] + 4 H+, proton [chloroplast] + 4 Photon [chloroplast] + 2 Plastoquinone-9 [chloroplast] + 0.00847227 prot_G00024 [chloroplast] + 0.00585607 prot_G00137 [chloroplast] + 0.00852701 prot_G00232 [chloroplast] + 0.0043989 prot_G00284 [chloroplast] + 0.00411388 prot_G00503 [chloroplast] + 0.00354605 prot_G00579 [chloroplast] + 0.0105973 prot_G00800 [chloroplast] + 0.00334461 prot_G00816 [chloroplast] + 0.00721216 prot_G01079 [chloroplast] + 0.0118793 prot_G01589 [chloroplast] + 0.0033811 prot_G01636 [chloroplast] + 0.0266649 prot_G01696 [chloroplast] + 0.0167511 prot_G01767 [chloroplast] + 0.0144323 prot_P56761 [chloroplast] + 0.00342562 prot_P56779 [chloroplast] + 0.00150243 prot_P56781 [chloroplast] + 0.0025454 prot_P56782 [chloroplast] + 0.00239724 prot_P56790 [chloroplast] + 0.00163125 prot_P60129 [chloroplast] + 0.00139477 prot_P61839 [chloroplast] + 0.00161446 prot_P62095 [chloroplast] + 0.00152104 prot_P62100 [chloroplast] + 0.00138054 prot_P62109 [chloroplast] + 0.00172321 prot_P62113 [chloroplast] -> O2, oxygen [chloroplast] + 4 H+, proton [thylakoidLumen] + 2 Plastoquinol-9 [chloroplast]
   Genes: ATTanz_1_CG10300 and ATTanz_1_CG10590 and ATTanz_1_CG11040 and ATTanz_1_CG11350 and ATTanz_1_1G15490 and ATTanz_1_1G42390 and ATTanz_1_1G59910 and ATTanz_1_1G70640 and ATTanz_1_2G14190 and ATTanz_1_2G29960 and ATTanz_1_3G30260 and ATTanz_1_3G46540 and ATTanz_1_4G28350 and AtCg00070 and AtCg00080 and AtCg00220 and AtCg00270 and AtCg00300 and AtCg00550 and AtCg00560 and AtCg00570 and AtCg00580 and AtCg00690 and AtCg00700

2128. photosystem II (PSII_h_EXP_2854), EC 1.10.3.9
   2 H2O, water [chloroplast] + 4 H+, proton [chloroplast] + 4 Photon [chloroplast] + 2 Plastoquinone-9 [chloroplast] + 0.00847227 prot_G00024 [chloroplast] + 0.00585607 prot_G00137 [chloroplast] + 0.00852701 prot_G00232 [chloroplast] + 0.0043989 prot_G00284 [chloroplast] + 0.00411388 prot_G00503 [chloroplast] + 0.00354605 prot_G00579 [chloroplast] + 0.0105973 prot_G00800 [chloroplast] + 0.00334461 prot_G00816 [chloroplast] + 0.00721216 prot_G01079 [chloroplast] + 0.0118793 prot_G01589 [chloroplast] + 0.0170967 prot_G01601 [chloroplast] + 0.0266649 prot_G01696 [chloroplast] + 0.0033811 prot_G01765 [chloroplast] + 0.0144323 prot_P56761 [chloroplast] + 0.00342562 prot_P56779 [chloroplast] + 0.00150243 prot_P56781 [chloroplast] + 0.0025454 prot_P56782 [chloroplast] + 0.00239724 prot_P56790 [chloroplast] + 0.00163125 prot_P60129 [chloroplast] + 0.00139477 prot_P61839 [chloroplast] + 0.00161446 prot_P62095 [chloroplast] + 0.00152104 prot_P62100 [chloroplast] + 0.00138054 prot_P62109 [chloroplast] + 0.00172321 prot_P62113 [chloroplast] -> O2, oxygen [chloroplast] + 4 H+, proton [thylakoidLumen] + 2 Plastoquinol-9 [chloroplast]
   Genes: ATTanz_1_CG10300 and ATTanz_1_CG10590 and ATTanz_1_CG11030 and ATTanz_1_CG11360 and ATTanz_1_1G15490 and ATTanz_1_1G42390 and ATTanz_1_1G59910 and ATTanz_1_1G70640 and ATTanz_1_2G14190 and ATTanz_1_2G29960 and ATTanz_1_3G30260 and ATTanz_1_3G46540 and ATTanz_1_4G28350 and AtCg00070 and AtCg00080 and AtCg00220 and AtCg00270 and AtCg00300 and AtCg00550 and AtCg00560 and AtCg00570 and AtCg00580 and AtCg00690 and AtCg00700

2129. photosystem II (PSII_h_EXP_2855), EC 1.10.3.9
   2 H2O, water [chloroplast] + 4 H+, proton [chloroplast] + 4 Photon [chloroplast] + 2 Plastoquinone-9 [chloroplast] + 0.00847227 prot_G00024 [chloroplast] + 0.00585607 prot_G00137 [chloroplast] + 0.00852701 prot_G00232 [chloroplast] + 0.0043989 prot_G00284 [chloroplast] + 0.00411388 prot_G00503 [chloroplast] + 0.00354605 prot_G00579 [chloroplast] + 0.0105973 prot_G00800 [chloroplast] + 0.00334461 prot_G00816 [chloroplast] + 0.00721216 prot_G01079 [chloroplast] + 0.0033811 prot_G01568 [chloroplast] + 0.0118793 prot_G01589 [chloroplast] + 0.0266649 prot_G01696 [chloroplast] + 0.0170967 prot_G01731 [chloroplast] + 0.0144323 prot_P56761 [chloroplast] + 0.00342562 prot_P56779 [chloroplast] + 0.00150243 prot_P56781 [chloroplast] + 0.0025454 prot_P56782 [chloroplast] + 0.00239724 prot_P56790 [chloroplast] + 0.00163125 prot_P60129 [chloroplast] + 0.00139477 prot_P61839 [chloroplast] + 0.00161446 prot_P62095 [chloroplast] + 0.00152104 prot_P62100 [chloroplast] + 0.00138054 prot_P62109 [chloroplast] + 0.00172321 prot_P62113 [chloroplast] -> O2, oxygen [chloroplast] + 4 H+, proton [thylakoidLumen] + 2 Plastoquinol-9 [chloroplast]
   Genes: ATTanz_1_CG10300 and ATTanz_1_CG10590 and ATTanz_1_CG10940 and ATTanz_1_CG11450 and ATTanz_1_1G15490 and ATTanz_1_1G42390 and ATTanz_1_1G59910 and ATTanz_1_1G70640 and ATTanz_1_2G14190 and ATTanz_1_2G29960 and ATTanz_1_3G30260 and ATTanz_1_3G46540 and ATTanz_1_4G28350 and AtCg00070 and AtCg00080 and AtCg00220 and AtCg00270 and AtCg00300 and AtCg00550 and AtCg00560 and AtCg00570 and AtCg00580 and AtCg00690 and AtCg00700

2130. photosystem II (PSII_h_EXP_2856), EC 1.10.3.9
   2 H2O, water [chloroplast] + 4 H+, proton [chloroplast] + 4 Photon [chloroplast] + 2 Plastoquinone-9 [chloroplast] + 0.00847227 prot_G00024 [chloroplast] + 0.00585607 prot_G00137 [chloroplast] + 0.00852701 prot_G00232 [chloroplast] + 0.0043989 prot_G00284 [chloroplast] + 0.00411388 prot_G00503 [chloroplast] + 0.00354605 prot_G00579 [chloroplast] + 0.0105973 prot_G00800 [chloroplast] + 0.00334461 prot_G00816 [chloroplast] + 0.00721216 prot_G01079 [chloroplast] + 0.0118793 prot_G01589 [chloroplast] + 0.0170967 prot_G01639 [chloroplast] + 0.0266649 prot_G01696 [chloroplast] + 0.0033811 prot_G01722 [chloroplast] + 0.0144323 prot_P56761 [chloroplast] + 0.00342562 prot_P56779 [chloroplast] + 0.00150243 prot_P56781 [chloroplast] + 0.0025454 prot_P56782 [chloroplast] + 0.00239724 prot_P56790 [chloroplast] + 0.00163125 prot_P60129 [chloroplast] + 0.00139477 prot_P61839 [chloroplast] + 0.00161446 prot_P62095 [chloroplast] + 0.00152104 prot_P62100 [chloroplast] + 0.00138054 prot_P62109 [chloroplast] + 0.00172321 prot_P62113 [chloroplast] -> O2, oxygen [chloroplast] + 4 H+, proton [thylakoidLumen] + 2 Plastoquinol-9 [chloroplast]
   Genes: ATTanz_1_CG10300 and ATTanz_1_CG10590 and ATTanz_1_CG10930 and ATTanz_1_CG11460 and ATTanz_1_1G15490 and ATTanz_1_1G42390 and ATTanz_1_1G59910 and ATTanz_1_1G70640 and ATTanz_1_2G14190 and ATTanz_1_2G29960 and ATTanz_1_3G30260 and ATTanz_1_3G46540 and ATTanz_1_4G28350 and AtCg00070 and AtCg00080 and AtCg00220 and AtCg00270 and AtCg00300 and AtCg00550 and AtCg00560 and AtCg00570 and AtCg00580 and AtCg00690 and AtCg00700

2131. photosystem II (PSII_h_EXP_2857), EC 1.10.3.9
   2 H2O, water [chloroplast] + 4 H+, proton [chloroplast] + 4 Photon [chloroplast] + 2 Plastoquinone-9 [chloroplast] + 0.00847227 prot_G00024 [chloroplast] + 0.00585607 prot_G00137 [chloroplast] + 0.00852701 prot_G00232 [chloroplast] + 0.0043989 prot_G00284 [chloroplast] + 0.00411388 prot_G00503 [chloroplast] + 0.00354605 prot_G00579 [chloroplast] + 0.0105973 prot_G00800 [chloroplast] + 0.00334461 prot_G00816 [chloroplast] + 0.00721216 prot_G01079 [chloroplast] + 0.0170967 prot_G01639 [chloroplast] + 0.0033811 prot_G01684 [chloroplast] + 0.0266649 prot_G01696 [chloroplast] + 0.0118793 prot_G01706 [chloroplast] + 0.0144323 prot_P56761 [chloroplast] + 0.00342562 prot_P56779 [chloroplast] + 0.00150243 prot_P56781 [chloroplast] + 0.0025454 prot_P56782 [chloroplast] + 0.00239724 prot_P56790 [chloroplast] + 0.00163125 prot_P60129 [chloroplast] + 0.00139477 prot_P61839 [chloroplast] + 0.00161446 prot_P62095 [chloroplast] + 0.00152104 prot_P62100 [chloroplast] + 0.00138054 prot_P62109 [chloroplast] + 0.00172321 prot_P62113 [chloroplast] -> O2, oxygen [chloroplast] + 4 H+, proton [thylakoidLumen] + 2 Plastoquinol-9 [chloroplast]
   Genes: ATTanz_1_CG10190 and ATTanz_1_CG10590 and ATTanz_1_CG10930 and ATTanz_1_CG11570 and ATTanz_1_1G15490 and ATTanz_1_1G42390 and ATTanz_1_1G59910 and ATTanz_1_1G70640 and ATTanz_1_2G14190 and ATTanz_1_2G29960 and ATTanz_1_3G30260 and ATTanz_1_3G46540 and ATTanz_1_4G28350 and AtCg00070 and AtCg00080 and AtCg00220 and AtCg00270 and AtCg00300 and AtCg00550 and AtCg00560 and AtCg00570 and AtCg00580 and AtCg00690 and AtCg00700

2132. photosystem II (PSII_h_EXP_2858), EC 1.10.3.9
   2 H2O, water [chloroplast] + 4 H+, proton [chloroplast] + 4 Photon [chloroplast] + 2 Plastoquinone-9 [chloroplast] + 0.00847227 prot_G00024 [chloroplast] + 0.00585607 prot_G00137 [chloroplast] + 0.00852701 prot_G00232 [chloroplast] + 0.0043989 prot_G00284 [chloroplast] + 0.00411388 prot_G00503 [chloroplast] + 0.00354605 prot_G00579 [chloroplast] + 0.0105973 prot_G00800 [chloroplast] + 0.00334461 prot_G00816 [chloroplast] + 0.00721216 prot_G01079 [chloroplast] + 0.0118793 prot_G01726 [chloroplast] + 0.0170967 prot_G01731 [chloroplast] + 0.0033811 prot_G01765 [chloroplast] + 0.014829 prot_G01779 [chloroplast] + 0.0144323 prot_P56761 [chloroplast] + 0.00342562 prot_P56779 [chloroplast] + 0.00150243 prot_P56781 [chloroplast] + 0.0025454 prot_P56782 [chloroplast] + 0.00239724 prot_P56790 [chloroplast] + 0.00163125 prot_P60129 [chloroplast] + 0.00139477 prot_P61839 [chloroplast] + 0.00161446 prot_P62095 [chloroplast] + 0.00152104 prot_P62100 [chloroplast] + 0.00138054 prot_P62109 [chloroplast] + 0.00172321 prot_P62113 [chloroplast] -> O2, oxygen [chloroplast] + 4 H+, proton [thylakoidLumen] + 2 Plastoquinol-9 [chloroplast]
   Genes: ATTanz_1_CG10040 and ATTanz_1_CG10430 and ATTanz_1_CG11360 and ATTanz_1_CG11450 and ATTanz_1_1G15490 and ATTanz_1_1G42390 and ATTanz_1_1G59910 and ATTanz_1_1G70640 and ATTanz_1_2G14190 and ATTanz_1_2G29960 and ATTanz_1_3G30260 and ATTanz_1_3G46540 and ATTanz_1_4G28350 and AtCg00070 and AtCg00080 and AtCg00220 and AtCg00270 and AtCg00300 and AtCg00550 and AtCg00560 and AtCg00570 and AtCg00580 and AtCg00690 and AtCg00700

2133. photosystem II (PSII_h_EXP_2859), EC 1.10.3.9
   2 H2O, water [chloroplast] + 4 H+, proton [chloroplast] + 4 Photon [chloroplast] + 2 Plastoquinone-9 [chloroplast] + 0.00847227 prot_G00024 [chloroplast] + 0.00585607 prot_G00137 [chloroplast] + 0.00852701 prot_G00232 [chloroplast] + 0.0043989 prot_G00284 [chloroplast] + 0.00411388 prot_G00503 [chloroplast] + 0.00354605 prot_G00579 [chloroplast] + 0.0105973 prot_G00800 [chloroplast] + 0.00334461 prot_G00816 [chloroplast] + 0.00721216 prot_G01079 [chloroplast] + 0.0033811 prot_G01722 [chloroplast] + 0.0118793 prot_G01726 [chloroplast] + 0.0167511 prot_G01767 [chloroplast] + 0.014829 prot_G01779 [chloroplast] + 0.0144323 prot_P56761 [chloroplast] + 0.00342562 prot_P56779 [chloroplast] + 0.00150243 prot_P56781 [chloroplast] + 0.0025454 prot_P56782 [chloroplast] + 0.00239724 prot_P56790 [chloroplast] + 0.00163125 prot_P60129 [chloroplast] + 0.00139477 prot_P61839 [chloroplast] + 0.00161446 prot_P62095 [chloroplast] + 0.00152104 prot_P62100 [chloroplast] + 0.00138054 prot_P62109 [chloroplast] + 0.00172321 prot_P62113 [chloroplast] -> O2, oxygen [chloroplast] + 4 H+, proton [thylakoidLumen] + 2 Plastoquinol-9 [chloroplast]
   Genes: ATTanz_1_CG10040 and ATTanz_1_CG10430 and ATTanz_1_CG11350 and ATTanz_1_CG11460 and ATTanz_1_1G15490 and ATTanz_1_1G42390 and ATTanz_1_1G59910 and ATTanz_1_1G70640 and ATTanz_1_2G14190 and ATTanz_1_2G29960 and ATTanz_1_3G30260 and ATTanz_1_3G46540 and ATTanz_1_4G28350 and AtCg00070 and AtCg00080 and AtCg00220 and AtCg00270 and AtCg00300 and AtCg00550 and AtCg00560 and AtCg00570 and AtCg00580 and AtCg00690 and AtCg00700

2134. photosystem II (PSII_h_EXP_286), EC 1.10.3.9
   2 H2O, water [chloroplast] + 4 H+, proton [chloroplast] + 4 Photon [chloroplast] + 2 Plastoquinone-9 [chloroplast] + 0.00847227 prot_G00024 [chloroplast] + 0.00585607 prot_G00137 [chloroplast] + 0.00852701 prot_G00232 [chloroplast] + 0.0043989 prot_G00284 [chloroplast] + 0.00411388 prot_G00503 [chloroplast] + 0.00354605 prot_G00579 [chloroplast] + 0.00334461 prot_G00816 [chloroplast] + 0.00721216 prot_G01079 [chloroplast] + 0.0106338 prot_G01365 [chloroplast] + 0.0106965 prot_G01588 [chloroplast] + 0.0170967 prot_G01601 [chloroplast] + 0.0033811 prot_G01684 [chloroplast] + 0.0266649 prot_G01696 [chloroplast] + 0.0144323 prot_P56761 [chloroplast] + 0.00342562 prot_P56779 [chloroplast] + 0.00150243 prot_P56781 [chloroplast] + 0.0025454 prot_P56782 [chloroplast] + 0.00239724 prot_P56790 [chloroplast] + 0.00163125 prot_P60129 [chloroplast] + 0.00139477 prot_P61839 [chloroplast] + 0.00161446 prot_P62095 [chloroplast] + 0.00152104 prot_P62100 [chloroplast] + 0.00138054 prot_P62109 [chloroplast] + 0.00172321 prot_P62113 [chloroplast] -> O2, oxygen [chloroplast] + 4 H+, proton [thylakoidLumen] + 2 Plastoquinol-9 [chloroplast]
   Genes: ATTanz_1_CG10360 and ATTanz_1_CG10590 and ATTanz_1_CG11030 and ATTanz_1_CG11570 and ATTanz_1_1G15490 and ATTanz_1_1G42390 and ATTanz_1_1G59910 and ATTanz_1_1G70640 and ATTanz_1_2G14190 and ATTanz_1_2G29960 and ATTanz_1_3G30260 and ATTanz_1_4G28350 and ATTanz_1_5G66040 and AtCg00070 and AtCg00080 and AtCg00220 and AtCg00270 and AtCg00300 and AtCg00550 and AtCg00560 and AtCg00570 and AtCg00580 and AtCg00690 and AtCg00700

2135. photosystem II (PSII_h_EXP_2860), EC 1.10.3.9
   2 H2O, water [chloroplast] + 4 H+, proton [chloroplast] + 4 Photon [chloroplast] + 2 Plastoquinone-9 [chloroplast] + 0.00847227 prot_G00024 [chloroplast] + 0.00585607 prot_G00137 [chloroplast] + 0.00852701 prot_G00232 [chloroplast] + 0.0043989 prot_G00284 [chloroplast] + 0.00411388 prot_G00503 [chloroplast] + 0.00354605 prot_G00579 [chloroplast] + 0.0105973 prot_G00800 [chloroplast] + 0.00334461 prot_G00816 [chloroplast] + 0.00721216 prot_G01079 [chloroplast] + 0.0106965 prot_G01588 [chloroplast] + 0.0266649 prot_G01619 [chloroplast] + 0.0170967 prot_G01673 [chloroplast] + 0.0033811 prot_G01740 [chloroplast] + 0.0144323 prot_P56761 [chloroplast] + 0.00342562 prot_P56779 [chloroplast] + 0.00150243 prot_P56781 [chloroplast] + 0.0025454 prot_P56782 [chloroplast] + 0.00239724 prot_P56790 [chloroplast] + 0.00163125 prot_P60129 [chloroplast] + 0.00139477 prot_P61839 [chloroplast] + 0.00161446 prot_P62095 [chloroplast] + 0.00152104 prot_P62100 [chloroplast] + 0.00138054 prot_P62109 [chloroplast] + 0.00172321 prot_P62113 [chloroplast] -> O2, oxygen [chloroplast] + 4 H+, proton [thylakoidLumen] + 2 Plastoquinol-9 [chloroplast]
   Genes: ATTanz_1_CG10360 and ATTanz_1_CG10500 and ATTanz_1_CG11160 and ATTanz_1_CG11250 and ATTanz_1_1G15490 and ATTanz_1_1G42390 and ATTanz_1_1G59910 and ATTanz_1_1G70640 and ATTanz_1_2G14190 and ATTanz_1_2G29960 and ATTanz_1_3G30260 and ATTanz_1_3G46540 and ATTanz_1_4G28350 and AtCg00070 and AtCg00080 and AtCg00220 and AtCg00270 and AtCg00300 and AtCg00550 and AtCg00560 and AtCg00570 and AtCg00580 and AtCg00690 and AtCg00700

2136. photosystem II (PSII_h_EXP_2861), EC 1.10.3.9
   2 H2O, water [chloroplast] + 4 H+, proton [chloroplast] + 4 Photon [chloroplast] + 2 Plastoquinone-9 [chloroplast] + 0.00847227 prot_G00024 [chloroplast] + 0.00585607 prot_G00137 [chloroplast] + 0.00852701 prot_G00232 [chloroplast] + 0.0043989 prot_G00284 [chloroplast] + 0.00411388 prot_G00503 [chloroplast] + 0.00354605 prot_G00579 [chloroplast] + 0.0105973 prot_G00800 [chloroplast] + 0.00334461 prot_G00816 [chloroplast] + 0.00721216 prot_G01079 [chloroplast] + 0.0106965 prot_G01588 [chloroplast] + 0.0266649 prot_G01619 [chloroplast] + 0.0033811 prot_G01664 [chloroplast] + 0.0170967 prot_G01717 [chloroplast] + 0.0144323 prot_P56761 [chloroplast] + 0.00342562 prot_P56779 [chloroplast] + 0.00150243 prot_P56781 [chloroplast] + 0.0025454 prot_P56782 [chloroplast] + 0.00239724 prot_P56790 [chloroplast] + 0.00163125 prot_P60129 [chloroplast] + 0.00139477 prot_P61839 [chloroplast] + 0.00161446 prot_P62095 [chloroplast] + 0.00152104 prot_P62100 [chloroplast] + 0.00138054 prot_P62109 [chloroplast] + 0.00172321 prot_P62113 [chloroplast] -> O2, oxygen [chloroplast] + 4 H+, proton [thylakoidLumen] + 2 Plastoquinol-9 [chloroplast]
   Genes: ATTanz_1_CG10360 and ATTanz_1_CG10500 and ATTanz_1_CG11150 and ATTanz_1_CG11260 and ATTanz_1_1G15490 and ATTanz_1_1G42390 and ATTanz_1_1G59910 and ATTanz_1_1G70640 and ATTanz_1_2G14190 and ATTanz_1_2G29960 and ATTanz_1_3G30260 and ATTanz_1_3G46540 and ATTanz_1_4G28350 and AtCg00070 and AtCg00080 and AtCg00220 and AtCg00270 and AtCg00300 and AtCg00550 and AtCg00560 and AtCg00570 and AtCg00580 and AtCg00690 and AtCg00700

2137. photosystem II (PSII_h_EXP_2862), EC 1.10.3.9
   2 H2O, water [chloroplast] + 4 H+, proton [chloroplast] + 4 Photon [chloroplast] + 2 Plastoquinone-9 [chloroplast] + 0.00847227 prot_G00024 [chloroplast] + 0.00585607 prot_G00137 [chloroplast] + 0.00852701 prot_G00232 [chloroplast] + 0.0043989 prot_G00284 [chloroplast] + 0.00411388 prot_G00503 [chloroplast] + 0.00354605 prot_G00579 [chloroplast] + 0.0105973 prot_G00800 [chloroplast] + 0.00334461 prot_G00816 [chloroplast] + 0.00721216 prot_G01079 [chloroplast] + 0.0033811 prot_G01636 [chloroplast] + 0.0266649 prot_G01696 [chloroplast] + 0.0118793 prot_G01706 [chloroplast] + 0.0170967 prot_G01731 [chloroplast] + 0.0144323 prot_P56761 [chloroplast] + 0.00342562 prot_P56779 [chloroplast] + 0.00150243 prot_P56781 [chloroplast] + 0.0025454 prot_P56782 [chloroplast] + 0.00239724 prot_P56790 [chloroplast] + 0.00163125 prot_P60129 [chloroplast] + 0.00139477 prot_P61839 [chloroplast] + 0.00161446 prot_P62095 [chloroplast] + 0.00152104 prot_P62100 [chloroplast] + 0.00138054 prot_P62109 [chloroplast] + 0.00172321 prot_P62113 [chloroplast] -> O2, oxygen [chloroplast] + 4 H+, proton [thylakoidLumen] + 2 Plastoquinol-9 [chloroplast]
   Genes: ATTanz_1_CG10190 and ATTanz_1_CG10590 and ATTanz_1_CG11040 and ATTanz_1_CG11450 and ATTanz_1_1G15490 and ATTanz_1_1G42390 and ATTanz_1_1G59910 and ATTanz_1_1G70640 and ATTanz_1_2G14190 and ATTanz_1_2G29960 and ATTanz_1_3G30260 and ATTanz_1_3G46540 and ATTanz_1_4G28350 and AtCg00070 and AtCg00080 and AtCg00220 and AtCg00270 and AtCg00300 and AtCg00550 and AtCg00560 and AtCg00570 and AtCg00580 and AtCg00690 and AtCg00700

2138. photosystem II (PSII_h_EXP_2863), EC 1.10.3.9
   2 H2O, water [chloroplast] + 4 H+, proton [chloroplast] + 4 Photon [chloroplast] + 2 Plastoquinone-9 [chloroplast] + 0.00847227 prot_G00024 [chloroplast] + 0.00585607 prot_G00137 [chloroplast] + 0.00852701 prot_G00232 [chloroplast] + 0.0043989 prot_G00284 [chloroplast] + 0.00411388 prot_G00503 [chloroplast] + 0.00354605 prot_G00579 [chloroplast] + 0.0105973 prot_G00800 [chloroplast] + 0.00334461 prot_G00816 [chloroplast] + 0.00721216 prot_G01079 [chloroplast] + 0.0170967 prot_G01601 [chloroplast] + 0.0266649 prot_G01696 [chloroplast] + 0.0118793 prot_G01706 [chloroplast] + 0.0033811 prot_G01722 [chloroplast] + 0.0144323 prot_P56761 [chloroplast] + 0.00342562 prot_P56779 [chloroplast] + 0.00150243 prot_P56781 [chloroplast] + 0.0025454 prot_P56782 [chloroplast] + 0.00239724 prot_P56790 [chloroplast] + 0.00163125 prot_P60129 [chloroplast] + 0.00139477 prot_P61839 [chloroplast] + 0.00161446 prot_P62095 [chloroplast] + 0.00152104 prot_P62100 [chloroplast] + 0.00138054 prot_P62109 [chloroplast] + 0.00172321 prot_P62113 [chloroplast] -> O2, oxygen [chloroplast] + 4 H+, proton [thylakoidLumen] + 2 Plastoquinol-9 [chloroplast]
   Genes: ATTanz_1_CG10190 and ATTanz_1_CG10590 and ATTanz_1_CG11030 and ATTanz_1_CG11460 and ATTanz_1_1G15490 and ATTanz_1_1G42390 and ATTanz_1_1G59910 and ATTanz_1_1G70640 and ATTanz_1_2G14190 and ATTanz_1_2G29960 and ATTanz_1_3G30260 and ATTanz_1_3G46540 and ATTanz_1_4G28350 and AtCg00070 and AtCg00080 and AtCg00220 and AtCg00270 and AtCg00300 and AtCg00550 and AtCg00560 and AtCg00570 and AtCg00580 and AtCg00690 and AtCg00700

2139. photosystem II (PSII_h_EXP_2864), EC 1.10.3.9
   2 H2O, water [chloroplast] + 4 H+, proton [chloroplast] + 4 Photon [chloroplast] + 2 Plastoquinone-9 [chloroplast] + 0.00847227 prot_G00024 [chloroplast] + 0.00585607 prot_G00137 [chloroplast] + 0.00852701 prot_G00232 [chloroplast] + 0.0043989 prot_G00284 [chloroplast] + 0.00411388 prot_G00503 [chloroplast] + 0.00354605 prot_G00579 [chloroplast] + 0.0105973 prot_G00800 [chloroplast] + 0.00334461 prot_G00816 [chloroplast] + 0.00721216 prot_G01079 [chloroplast] + 0.0106965 prot_G01588 [chloroplast] + 0.0266649 prot_G01696 [chloroplast] + 0.0170967 prot_G01717 [chloroplast] + 0.0033811 prot_G01740 [chloroplast] + 0.0144323 prot_P56761 [chloroplast] + 0.00342562 prot_P56779 [chloroplast] + 0.00150243 prot_P56781 [chloroplast] + 0.0025454 prot_P56782 [chloroplast] + 0.00239724 prot_P56790 [chloroplast] + 0.00163125 prot_P60129 [chloroplast] + 0.00139477 prot_P61839 [chloroplast] + 0.00161446 prot_P62095 [chloroplast] + 0.00152104 prot_P62100 [chloroplast] + 0.00138054 prot_P62109 [chloroplast] + 0.00172321 prot_P62113 [chloroplast] -> O2, oxygen [chloroplast] + 4 H+, proton [thylakoidLumen] + 2 Plastoquinol-9 [chloroplast]
   Genes: ATTanz_1_CG10360 and ATTanz_1_CG10590 and ATTanz_1_CG11150 and ATTanz_1_CG11160 and ATTanz_1_1G15490 and ATTanz_1_1G42390 and ATTanz_1_1G59910 and ATTanz_1_1G70640 and ATTanz_1_2G14190 and ATTanz_1_2G29960 and ATTanz_1_3G30260 and ATTanz_1_3G46540 and ATTanz_1_4G28350 and AtCg00070 and AtCg00080 and AtCg00220 and AtCg00270 and AtCg00300 and AtCg00550 and AtCg00560 and AtCg00570 and AtCg00580 and AtCg00690 and AtCg00700

2140. photosystem II (PSII_h_EXP_2865), EC 1.10.3.9
   2 H2O, water [chloroplast] + 4 H+, proton [chloroplast] + 4 Photon [chloroplast] + 2 Plastoquinone-9 [chloroplast] + 0.00847227 prot_G00024 [chloroplast] + 0.00585607 prot_G00137 [chloroplast] + 0.00852701 prot_G00232 [chloroplast] + 0.0043989 prot_G00284 [chloroplast] + 0.00411388 prot_G00503 [chloroplast] + 0.00354605 prot_G00579 [chloroplast] + 0.0105973 prot_G00800 [chloroplast] + 0.00334461 prot_G00816 [chloroplast] + 0.00721216 prot_G01079 [chloroplast] + 0.0118793 prot_G01575 [chloroplast] + 0.0033811 prot_G01664 [chloroplast] + 0.0266649 prot_G01698 [chloroplast] + 0.0167511 prot_G01767 [chloroplast] + 0.0144323 prot_P56761 [chloroplast] + 0.00342562 prot_P56779 [chloroplast] + 0.00150243 prot_P56781 [chloroplast] + 0.0025454 prot_P56782 [chloroplast] + 0.00239724 prot_P56790 [chloroplast] + 0.00163125 prot_P60129 [chloroplast] + 0.00139477 prot_P61839 [chloroplast] + 0.00161446 prot_P62095 [chloroplast] + 0.00152104 prot_P62100 [chloroplast] + 0.00138054 prot_P62109 [chloroplast] + 0.00172321 prot_P62113 [chloroplast] -> O2, oxygen [chloroplast] + 4 H+, proton [thylakoidLumen] + 2 Plastoquinol-9 [chloroplast]
   Genes: ATTanz_1_CG10110 and ATTanz_1_CG10540 and ATTanz_1_CG11260 and ATTanz_1_CG11350 and ATTanz_1_1G15490 and ATTanz_1_1G42390 and ATTanz_1_1G59910 and ATTanz_1_1G70640 and ATTanz_1_2G14190 and ATTanz_1_2G29960 and ATTanz_1_3G30260 and ATTanz_1_3G46540 and ATTanz_1_4G28350 and AtCg00070 and AtCg00080 and AtCg00220 and AtCg00270 and AtCg00300 and AtCg00550 and AtCg00560 and AtCg00570 and AtCg00580 and AtCg00690 and AtCg00700

2141. photosystem II (PSII_h_EXP_2866), EC 1.10.3.9
   2 H2O, water [chloroplast] + 4 H+, proton [chloroplast] + 4 Photon [chloroplast] + 2 Plastoquinone-9 [chloroplast] + 0.00847227 prot_G00024 [chloroplast] + 0.00585607 prot_G00137 [chloroplast] + 0.00852701 prot_G00232 [chloroplast] + 0.0043989 prot_G00284 [chloroplast] + 0.00411388 prot_G00503 [chloroplast] + 0.00354605 prot_G00579 [chloroplast] + 0.0105973 prot_G00800 [chloroplast] + 0.00334461 prot_G00816 [chloroplast] + 0.00721216 prot_G01079 [chloroplast] + 0.0118793 prot_G01575 [chloroplast] + 0.0170967 prot_G01673 [chloroplast] + 0.0266649 prot_G01698 [chloroplast] + 0.0033811 prot_G01765 [chloroplast] + 0.0144323 prot_P56761 [chloroplast] + 0.00342562 prot_P56779 [chloroplast] + 0.00150243 prot_P56781 [chloroplast] + 0.0025454 prot_P56782 [chloroplast] + 0.00239724 prot_P56790 [chloroplast] + 0.00163125 prot_P60129 [chloroplast] + 0.00139477 prot_P61839 [chloroplast] + 0.00161446 prot_P62095 [chloroplast] + 0.00152104 prot_P62100 [chloroplast] + 0.00138054 prot_P62109 [chloroplast] + 0.00172321 prot_P62113 [chloroplast] -> O2, oxygen [chloroplast] + 4 H+, proton [thylakoidLumen] + 2 Plastoquinol-9 [chloroplast]
   Genes: ATTanz_1_CG10110 and ATTanz_1_CG10540 and ATTanz_1_CG11250 and ATTanz_1_CG11360 and ATTanz_1_1G15490 and ATTanz_1_1G42390 and ATTanz_1_1G59910 and ATTanz_1_1G70640 and ATTanz_1_2G14190 and ATTanz_1_2G29960 and ATTanz_1_3G30260 and ATTanz_1_3G46540 and ATTanz_1_4G28350 and AtCg00070 and AtCg00080 and AtCg00220 and AtCg00270 and AtCg00300 and AtCg00550 and AtCg00560 and AtCg00570 and AtCg00580 and AtCg00690 and AtCg00700

2142. photosystem II (PSII_h_EXP_2867), EC 1.10.3.9
   2 H2O, water [chloroplast] + 4 H+, proton [chloroplast] + 4 Photon [chloroplast] + 2 Plastoquinone-9 [chloroplast] + 0.00847227 prot_G00024 [chloroplast] + 0.00585607 prot_G00137 [chloroplast] + 0.00852701 prot_G00232 [chloroplast] + 0.0043989 prot_G00284 [chloroplast] + 0.00411388 prot_G00503 [chloroplast] + 0.00354605 prot_G00579 [chloroplast] + 0.0105973 prot_G00800 [chloroplast] + 0.00334461 prot_G00816 [chloroplast] + 0.00721216 prot_G01079 [chloroplast] + 0.0118793 prot_G01575 [chloroplast] + 0.0266649 prot_G01698 [chloroplast] + 0.0170967 prot_G01731 [chloroplast] + 0.0033811 prot_G01740 [chloroplast] + 0.0144323 prot_P56761 [chloroplast] + 0.00342562 prot_P56779 [chloroplast] + 0.00150243 prot_P56781 [chloroplast] + 0.0025454 prot_P56782 [chloroplast] + 0.00239724 prot_P56790 [chloroplast] + 0.00163125 prot_P60129 [chloroplast] + 0.00139477 prot_P61839 [chloroplast] + 0.00161446 prot_P62095 [chloroplast] + 0.00152104 prot_P62100 [chloroplast] + 0.00138054 prot_P62109 [chloroplast] + 0.00172321 prot_P62113 [chloroplast] -> O2, oxygen [chloroplast] + 4 H+, proton [thylakoidLumen] + 2 Plastoquinol-9 [chloroplast]
   Genes: ATTanz_1_CG10110 and ATTanz_1_CG10540 and ATTanz_1_CG11160 and ATTanz_1_CG11450 and ATTanz_1_1G15490 and ATTanz_1_1G42390 and ATTanz_1_1G59910 and ATTanz_1_1G70640 and ATTanz_1_2G14190 and ATTanz_1_2G29960 and ATTanz_1_3G30260 and ATTanz_1_3G46540 and ATTanz_1_4G28350 and AtCg00070 and AtCg00080 and AtCg00220 and AtCg00270 and AtCg00300 and AtCg00550 and AtCg00560 and AtCg00570 and AtCg00580 and AtCg00690 and AtCg00700

2143. photosystem II (PSII_h_EXP_2868), EC 1.10.3.9
   2 H2O, water [chloroplast] + 4 H+, proton [chloroplast] + 4 Photon [chloroplast] + 2 Plastoquinone-9 [chloroplast] + 0.00847227 prot_G00024 [chloroplast] + 0.00585607 prot_G00137 [chloroplast] + 0.00852701 prot_G00232 [chloroplast] + 0.0043989 prot_G00284 [chloroplast] + 0.00411388 prot_G00503 [chloroplast] + 0.00354605 prot_G00579 [chloroplast] + 0.0105973 prot_G00800 [chloroplast] + 0.00334461 prot_G00816 [chloroplast] + 0.00721216 prot_G01079 [chloroplast] + 0.0118793 prot_G01575 [chloroplast] + 0.0266649 prot_G01698 [chloroplast] + 0.0170967 prot_G01717 [chloroplast] + 0.0033811 prot_G01722 [chloroplast] + 0.0144323 prot_P56761 [chloroplast] + 0.00342562 prot_P56779 [chloroplast] + 0.00150243 prot_P56781 [chloroplast] + 0.0025454 prot_P56782 [chloroplast] + 0.00239724 prot_P56790 [chloroplast] + 0.00163125 prot_P60129 [chloroplast] + 0.00139477 prot_P61839 [chloroplast] + 0.00161446 prot_P62095 [chloroplast] + 0.00152104 prot_P62100 [chloroplast] + 0.00138054 prot_P62109 [chloroplast] + 0.00172321 prot_P62113 [chloroplast] -> O2, oxygen [chloroplast] + 4 H+, proton [thylakoidLumen] + 2 Plastoquinol-9 [chloroplast]
   Genes: ATTanz_1_CG10110 and ATTanz_1_CG10540 and ATTanz_1_CG11150 and ATTanz_1_CG11460 and ATTanz_1_1G15490 and ATTanz_1_1G42390 and ATTanz_1_1G59910 and ATTanz_1_1G70640 and ATTanz_1_2G14190 and ATTanz_1_2G29960 and ATTanz_1_3G30260 and ATTanz_1_3G46540 and ATTanz_1_4G28350 and AtCg00070 and AtCg00080 and AtCg00220 and AtCg00270 and AtCg00300 and AtCg00550 and AtCg00560 and AtCg00570 and AtCg00580 and AtCg00690 and AtCg00700

2144. photosystem II (PSII_h_EXP_2869), EC 1.10.3.9
   2 H2O, water [chloroplast] + 4 H+, proton [chloroplast] + 4 Photon [chloroplast] + 2 Plastoquinone-9 [chloroplast] + 0.00847227 prot_G00024 [chloroplast] + 0.00585607 prot_G00137 [chloroplast] + 0.00852701 prot_G00232 [chloroplast] + 0.0043989 prot_G00284 [chloroplast] + 0.00411388 prot_G00503 [chloroplast] + 0.00354605 prot_G00579 [chloroplast] + 0.0105973 prot_G00800 [chloroplast] + 0.00334461 prot_G00816 [chloroplast] + 0.00721216 prot_G01079 [chloroplast] + 0.0118793 prot_G01575 [chloroplast] + 0.0033811 prot_G01684 [chloroplast] + 0.0170967 prot_G01717 [chloroplast] + 0.014829 prot_G01779 [chloroplast] + 0.0144323 prot_P56761 [chloroplast] + 0.00342562 prot_P56779 [chloroplast] + 0.00150243 prot_P56781 [chloroplast] + 0.0025454 prot_P56782 [chloroplast] + 0.00239724 prot_P56790 [chloroplast] + 0.00163125 prot_P60129 [chloroplast] + 0.00139477 prot_P61839 [chloroplast] + 0.00161446 prot_P62095 [chloroplast] + 0.00152104 prot_P62100 [chloroplast] + 0.00138054 prot_P62109 [chloroplast] + 0.00172321 prot_P62113 [chloroplast] -> O2, oxygen [chloroplast] + 4 H+, proton [thylakoidLumen] + 2 Plastoquinol-9 [chloroplast]
   Genes: ATTanz_1_CG10110 and ATTanz_1_CG10430 and ATTanz_1_CG11150 and ATTanz_1_CG11570 and ATTanz_1_1G15490 and ATTanz_1_1G42390 and ATTanz_1_1G59910 and ATTanz_1_1G70640 and ATTanz_1_2G14190 and ATTanz_1_2G29960 and ATTanz_1_3G30260 and ATTanz_1_3G46540 and ATTanz_1_4G28350 and AtCg00070 and AtCg00080 and AtCg00220 and AtCg00270 and AtCg00300 and AtCg00550 and AtCg00560 and AtCg00570 and AtCg00580 and AtCg00690 and AtCg00700

2145. photosystem II (PSII_h_EXP_287), EC 1.10.3.9
   2 H2O, water [chloroplast] + 4 H+, proton [chloroplast] + 4 Photon [chloroplast] + 2 Plastoquinone-9 [chloroplast] + 0.00847227 prot_G00024 [chloroplast] + 0.00585607 prot_G00137 [chloroplast] + 0.00852701 prot_G00232 [chloroplast] + 0.0043989 prot_G00284 [chloroplast] + 0.00411388 prot_G00503 [chloroplast] + 0.00354605 prot_G00579 [chloroplast] + 0.00334461 prot_G00816 [chloroplast] + 0.00721216 prot_G01079 [chloroplast] + 0.0106338 prot_G01365 [chloroplast] + 0.0118793 prot_G01589 [chloroplast] + 0.0266649 prot_G01698 [chloroplast] + 0.0033811 prot_G01765 [chloroplast] + 0.0167511 prot_G01767 [chloroplast] + 0.0144323 prot_P56761 [chloroplast] + 0.00342562 prot_P56779 [chloroplast] + 0.00150243 prot_P56781 [chloroplast] + 0.0025454 prot_P56782 [chloroplast] + 0.00239724 prot_P56790 [chloroplast] + 0.00163125 prot_P60129 [chloroplast] + 0.00139477 prot_P61839 [chloroplast] + 0.00161446 prot_P62095 [chloroplast] + 0.00152104 prot_P62100 [chloroplast] + 0.00138054 prot_P62109 [chloroplast] + 0.00172321 prot_P62113 [chloroplast] -> O2, oxygen [chloroplast] + 4 H+, proton [thylakoidLumen] + 2 Plastoquinol-9 [chloroplast]
   Genes: ATTanz_1_CG10300 and ATTanz_1_CG10540 and ATTanz_1_CG11350 and ATTanz_1_CG11360 and ATTanz_1_1G15490 and ATTanz_1_1G42390 and ATTanz_1_1G59910 and ATTanz_1_1G70640 and ATTanz_1_2G14190 and ATTanz_1_2G29960 and ATTanz_1_3G30260 and ATTanz_1_4G28350 and ATTanz_1_5G66040 and AtCg00070 and AtCg00080 and AtCg00220 and AtCg00270 and AtCg00300 and AtCg00550 and AtCg00560 and AtCg00570 and AtCg00580 and AtCg00690 and AtCg00700

2146. photosystem II (PSII_h_EXP_2870), EC 1.10.3.9
   2 H2O, water [chloroplast] + 4 H+, proton [chloroplast] + 4 Photon [chloroplast] + 2 Plastoquinone-9 [chloroplast] + 0.00847227 prot_G00024 [chloroplast] + 0.00585607 prot_G00137 [chloroplast] + 0.00852701 prot_G00232 [chloroplast] + 0.0043989 prot_G00284 [chloroplast] + 0.00411388 prot_G00503 [chloroplast] + 0.00354605 prot_G00579 [chloroplast] + 0.0105973 prot_G00800 [chloroplast] + 0.00334461 prot_G00816 [chloroplast] + 0.00721216 prot_G01079 [chloroplast] + 0.0266649 prot_G01619 [chloroplast] + 0.0033811 prot_G01684 [chloroplast] + 0.0170967 prot_G01717 [chloroplast] + 0.0118793 prot_G01726 [chloroplast] + 0.0144323 prot_P56761 [chloroplast] + 0.00342562 prot_P56779 [chloroplast] + 0.00150243 prot_P56781 [chloroplast] + 0.0025454 prot_P56782 [chloroplast] + 0.00239724 prot_P56790 [chloroplast] + 0.00163125 prot_P60129 [chloroplast] + 0.00139477 prot_P61839 [chloroplast] + 0.00161446 prot_P62095 [chloroplast] + 0.00152104 prot_P62100 [chloroplast] + 0.00138054 prot_P62109 [chloroplast] + 0.00172321 prot_P62113 [chloroplast] -> O2, oxygen [chloroplast] + 4 H+, proton [thylakoidLumen] + 2 Plastoquinol-9 [chloroplast]
   Genes: ATTanz_1_CG10040 and ATTanz_1_CG10500 and ATTanz_1_CG11150 and ATTanz_1_CG11570 and ATTanz_1_1G15490 and ATTanz_1_1G42390 and ATTanz_1_1G59910 and ATTanz_1_1G70640 and ATTanz_1_2G14190 and ATTanz_1_2G29960 and ATTanz_1_3G30260 and ATTanz_1_3G46540 and ATTanz_1_4G28350 and AtCg00070 and AtCg00080 and AtCg00220 and AtCg00270 and AtCg00300 and AtCg00550 and AtCg00560 and AtCg00570 and AtCg00580 and AtCg00690 and AtCg00700

2147. photosystem II (PSII_h_EXP_2871), EC 1.10.3.9
   2 H2O, water [chloroplast] + 4 H+, proton [chloroplast] + 4 Photon [chloroplast] + 2 Plastoquinone-9 [chloroplast] + 0.00847227 prot_G00024 [chloroplast] + 0.00585607 prot_G00137 [chloroplast] + 0.00852701 prot_G00232 [chloroplast] + 0.0043989 prot_G00284 [chloroplast] + 0.00411388 prot_G00503 [chloroplast] + 0.00354605 prot_G00579 [chloroplast] + 0.0105973 prot_G00800 [chloroplast] + 0.00334461 prot_G00816 [chloroplast] + 0.00721216 prot_G01079 [chloroplast] + 0.0162694 prot_G01576 [chloroplast] + 0.0106965 prot_G01588 [chloroplast] + 0.0033811 prot_G01684 [chloroplast] + 0.0266649 prot_G01696 [chloroplast] + 0.0144323 prot_P56761 [chloroplast] + 0.00342562 prot_P56779 [chloroplast] + 0.00150243 prot_P56781 [chloroplast] + 0.0025454 prot_P56782 [chloroplast] + 0.00239724 prot_P56790 [chloroplast] + 0.00163125 prot_P60129 [chloroplast] + 0.00139477 prot_P61839 [chloroplast] + 0.00161446 prot_P62095 [chloroplast] + 0.00152104 prot_P62100 [chloroplast] + 0.00138054 prot_P62109 [chloroplast] + 0.00172321 prot_P62113 [chloroplast] -> O2, oxygen [chloroplast] + 4 H+, proton [thylakoidLumen] + 2 Plastoquinol-9 [chloroplast]
   Genes: ATTanz_1_CG10360 and ATTanz_1_CG10590 and ATTanz_1_CG10730 and ATTanz_1_CG11570 and ATTanz_1_1G15490 and ATTanz_1_1G42390 and ATTanz_1_1G59910 and ATTanz_1_1G70640 and ATTanz_1_2G14190 and ATTanz_1_2G29960 and ATTanz_1_3G30260 and ATTanz_1_3G46540 and ATTanz_1_4G28350 and AtCg00070 and AtCg00080 and AtCg00220 and AtCg00270 and AtCg00300 and AtCg00550 and AtCg00560 and AtCg00570 and AtCg00580 and AtCg00690 and AtCg00700

2148. photosystem II (PSII_h_EXP_2872), EC 1.10.3.9
   2 H2O, water [chloroplast] + 4 H+, proton [chloroplast] + 4 Photon [chloroplast] + 2 Plastoquinone-9 [chloroplast] + 0.00847227 prot_G00024 [chloroplast] + 0.00585607 prot_G00137 [chloroplast] + 0.00852701 prot_G00232 [chloroplast] + 0.0043989 prot_G00284 [chloroplast] + 0.00411388 prot_G00503 [chloroplast] + 0.00354605 prot_G00579 [chloroplast] + 0.0105973 prot_G00800 [chloroplast] + 0.00334461 prot_G00816 [chloroplast] + 0.00721216 prot_G01079 [chloroplast] + 0.0106965 prot_G01588 [chloroplast] + 0.0266649 prot_G01619 [chloroplast] + 0.0033811 prot_G01636 [chloroplast] + 0.0167511 prot_G01767 [chloroplast] + 0.0144323 prot_P56761 [chloroplast] + 0.00342562 prot_P56779 [chloroplast] + 0.00150243 prot_P56781 [chloroplast] + 0.0025454 prot_P56782 [chloroplast] + 0.00239724 prot_P56790 [chloroplast] + 0.00163125 prot_P60129 [chloroplast] + 0.00139477 prot_P61839 [chloroplast] + 0.00161446 prot_P62095 [chloroplast] + 0.00152104 prot_P62100 [chloroplast] + 0.00138054 prot_P62109 [chloroplast] + 0.00172321 prot_P62113 [chloroplast] -> O2, oxygen [chloroplast] + 4 H+, proton [thylakoidLumen] + 2 Plastoquinol-9 [chloroplast]
   Genes: ATTanz_1_CG10360 and ATTanz_1_CG10500 and ATTanz_1_CG11040 and ATTanz_1_CG11350 and ATTanz_1_1G15490 and ATTanz_1_1G42390 and ATTanz_1_1G59910 and ATTanz_1_1G70640 and ATTanz_1_2G14190 and ATTanz_1_2G29960 and ATTanz_1_3G30260 and ATTanz_1_3G46540 and ATTanz_1_4G28350 and AtCg00070 and AtCg00080 and AtCg00220 and AtCg00270 and AtCg00300 and AtCg00550 and AtCg00560 and AtCg00570 and AtCg00580 and AtCg00690 and AtCg00700

2149. photosystem II (PSII_h_EXP_2873), EC 1.10.3.9
   2 H2O, water [chloroplast] + 4 H+, proton [chloroplast] + 4 Photon [chloroplast] + 2 Plastoquinone-9 [chloroplast] + 0.00847227 prot_G00024 [chloroplast] + 0.00585607 prot_G00137 [chloroplast] + 0.00852701 prot_G00232 [chloroplast] + 0.0043989 prot_G00284 [chloroplast] + 0.00411388 prot_G00503 [chloroplast] + 0.00354605 prot_G00579 [chloroplast] + 0.0105973 prot_G00800 [chloroplast] + 0.00334461 prot_G00816 [chloroplast] + 0.00721216 prot_G01079 [chloroplast] + 0.0106965 prot_G01588 [chloroplast] + 0.0170967 prot_G01601 [chloroplast] + 0.0266649 prot_G01619 [chloroplast] + 0.0033811 prot_G01765 [chloroplast] + 0.0144323 prot_P56761 [chloroplast] + 0.00342562 prot_P56779 [chloroplast] + 0.00150243 prot_P56781 [chloroplast] + 0.0025454 prot_P56782 [chloroplast] + 0.00239724 prot_P56790 [chloroplast] + 0.00163125 prot_P60129 [chloroplast] + 0.00139477 prot_P61839 [chloroplast] + 0.00161446 prot_P62095 [chloroplast] + 0.00152104 prot_P62100 [chloroplast] + 0.00138054 prot_P62109 [chloroplast] + 0.00172321 prot_P62113 [chloroplast] -> O2, oxygen [chloroplast] + 4 H+, proton [thylakoidLumen] + 2 Plastoquinol-9 [chloroplast]
   Genes: ATTanz_1_CG10360 and ATTanz_1_CG10500 and ATTanz_1_CG11030 and ATTanz_1_CG11360 and ATTanz_1_1G15490 and ATTanz_1_1G42390 and ATTanz_1_1G59910 and ATTanz_1_1G70640 and ATTanz_1_2G14190 and ATTanz_1_2G29960 and ATTanz_1_3G30260 and ATTanz_1_3G46540 and ATTanz_1_4G28350 and AtCg00070 and AtCg00080 and AtCg00220 and AtCg00270 and AtCg00300 and AtCg00550 and AtCg00560 and AtCg00570 and AtCg00580 and AtCg00690 and AtCg00700